Cardiolipin Biosynthesis CL(16:0/20:0/21:0/a-25:0) (SMP0281263)

Organism: Mus musculus
Category: Metabolite Pathway / Metabolic

Description:
Cardiolipin (CL) is an important component of the inner mitochondrial membrane where it constitutes about 20% of the total lipid composition. It is essential for the optimal function of numerous enzymes that are involved in mitochondrial energy metabolism (Wikipedia). Cardiolipin biosynthesis occurs mainly in the mitochondria, but there also exists an alternative synthesis route for CDP-diacylglycerol that takes place in the endoplasmic reticulum. This second route may supplement this pathway. All membrane-localized enzymes are coloured dark green in the image. First, dihydroxyacetone phosphate (or glycerone phosphate) from glycolysis is used by the cytosolic enzyme glycerol-3-phosphate dehydrogenase [NAD(+)] to synthesize sn-glycerol 3-phosphate. Second, the mitochondrial outer membrane enzyme glycerol-3-phosphate acyltransferase esterifies an acyl-group to the sn-1 position of sn-glycerol 3-phosphate to form 1-acyl-sn-glycerol 3-phosphate (lysophosphatidic acid or LPA). Third, the enzyme 1-acyl-sn-glycerol-3-phosphate acyltransferase converts LPA into phosphatidic acid (PA or 1,2-diacyl-sn-glycerol 3-phosphate) by esterifying an acyl-group to the sn-2 position of the glycerol backbone. PA is then transferred to the inner mitochondrial membrane to continue cardiolipin synthesis. Fourth, magnesium-dependent phosphatidate cytidylyltransferase catalyzes the conversion of PA into CDP-diacylglycerol. Fifth, CDP-diacylglycerol--glycerol-3-phosphate 3-phosphatidyltransferase synthesizes phosphatidylglycerophosphate (PGP). Sixth, phosphatidylglycerophosphatase and protein-tyrosine phosphatase dephosphorylates PGP to form phosphatidylglycerol (PG). Last, cardiolipin synthase catalyzes the synthesis of cardiolipin by transferring a phosphatidyl group from a second CDP-diacylglycerol to PG. It requires a divalent metal cation cofactor.

References:
PMID 3027100, PMID 3755721, PMID 3015943, PMID 1721057, PMID 16682971, PMID 16141072